Lahtvee2016 - Automatically generated model for S. cerevisiae - temp36_2 (BioModels MODEL1511100026): Pyrimidine metabolism
Organism: Saccharomyces cerevisiae
21 reactions.

1. Deoxyuridine 5'-triphosphate nucleotidohydrolase, EC 3.6.1.23
   dUTP + H2O -> dUMP + diphosphate  (cytosol)

2. Thymidylate synthase, EC 2.1.1.45
   5,10-methylenetetrahydrofolate + dUMP -> dTMP + dihydrofolate  (cytosol)

3. Thymidylate kinase, EC 2.7.4.9
   dTMP + ATP <-> ADP + dTDP  (cytosol)

4. Cytosine deaminase, EC 3.5.4.1
   cytosine + H2O -> uracil + NH3  (cytosol)

5. Uracil phosphoribosyltransferase, EC 2.4.2.9
   uracil + 5-phospho-alpha-D-ribose 1-diphosphate -> UMP + diphosphate  (cytosol)

6. Uridylate kinase, EC 2.7.4.-
   ATP + UMP <-> ADP + UDP  (cytosol)

7. Purine nucleoside phosphorylase, EC 2.4.2.1
   deoxyuridine + phosphate <-> uracil + 2-deoxyribose 1-phosphate  (cytosol)

8. Purine nucleoside phosphorylase, EC 2.4.2.1
   thymidine + phosphate <-> 2-deoxyribose 1-phosphate + thymine  (cytosol)

9. Thioredoxin reductase 1, EC 1.8.1.9
   NADPH + oxidized thioredoxin -> NADP(+) + reduced thioredoxin  (cytosol)

10. Thymidine (deoxyuridine) kinase, EC 2.7.1.21
   ATP + deoxyuridine -> ADP + dUMP  (cytosol)

11. Thymidine (deoxyuridine) kinase, EC 2.7.1.21
   thymidine + ATP -> dTMP + ADP  (cytosol)

12. Cytidylate kinase, EC 2.7.4.14
   ATP + dCMP <-> ADP + dCDP  (cytosol)

13. Cytidylate kinase, EC 2.7.4.14
   ATP + CMP <-> ADP + CDP  (cytosol)

14. CTP synthase 1, EC 6.3.4.2
   ATP + L-glutamine + UTP + H2O -> ADP + L-glutamate + CTP + phosphate  (cytosol)

15. Aspartate carbamoyltransferase, EC 2.1.3.2
   L-aspartate + carbamoyl phosphate -> N-carbamoyl-L-aspartate + phosphate  (cytosol)

16. Dihydroorotase, EC 3.5.2.3
   N-carbamoyl-L-aspartate <-> (S)-dihydroorotate + H2O  (cytosol)

17. Dihydroorotate dehydrogenase, EC 1.3.3.1
   (S)-dihydroorotate + O2 <-> orotate + hydrogen peroxide  (cytosol)

18. Orotate phosphoribosyltransferase 2, EC 2.4.2.10
   5-phospho-alpha-D-ribose 1-diphosphate + orotate <-> orotidine 5'-phosphate + diphosphate  (cytosol)

19. Orotidine 5'-phosphate decarboxylase, EC 4.1.1.23
   orotidine 5'-phosphate -> UMP + CO2  (cytosol)

20. Dihydroorotate dehydrogenase, EC 1.3.3.1
   ubiquinone-9 [mitochondria] + (S)-dihydroorotate [cytosol] <-> orotate [cytosol] + ubiquinol-9 [mitochondria]

21. CTP synthase 1, EC 6.3.4.2
   ATP + UTP + NH3 -> ADP + CTP + phosphate  (cytosol)